One subsystem of AGORA2 Shigella flexneri 4343 70, a genome-scale metabolic model of Shigella flexneri 4343 70, version 2.01: 13 reactions and 12 genes.

reaction | equation | compartment | EC | gene rule | PMID
adenylsuccinate lyase | N6-(1,2-Dicarboxyethyl)-AMP <-> AMP + Fumarate | cytosol | 4.3.2.2 | SF434370_RS12995 | -
adenylosuccinate lyase | (S)-2-[5-Amino-1-(5-phospho-D-ribosyl)imidazole-4-carboxamido]succinate <-> 5-Amino-1-(5-Phospho-D-ribosyl)imidazole-4-carboxamide + Fumarate | cytosol | 4.3.2.2 | SF434370_RS12995 | -
Phosphoribosylaminoimidazolecarboxamide Formyltransferase | 10-Formyltetrahydrofolate + 5-Amino-1-(5-Phospho-D-ribosyl)imidazole-4-carboxamide <-> 5-Formamido-1-(5-phospho-D-ribosyl)imidazole-4-carboxamide + 5,6,7,8-Tetrahydrofolate | cytosol | 2.1.2.3 | 766160.3.3712_12.peg | -
IMP Cyclohydrolase | H2O + IMP <-> 5-Formamido-1-(5-phospho-D-ribosyl)imidazole-4-carboxamide | cytosol | 2.1.2.3, 3.5.4.10 | 766160.3.3712_12.peg | -
Glutamine Phosphoribosyldiphosphate Amidotransferase | L-glutamine + H2O + 5-Phospho-alpha-D-ribose 1-diphosphate -> L-glutamate + Diphosphate + 5-Phospho-beta-D-ribosylamine | cytosol | 2.4.2.14 | 766160.3.2448.peg | -
phosphoribosylglycinamide synthetase | ATP + Glycine + 5-Phospho-beta-D-ribosylamine -> ADP + N1-(5-Phospho-D-ribosyl)glycinamide + H+ + phosphate | cytosol | 6.3.4.13 | 766160.3.3713.peg | -
phosphoribosylglycinamide formyltransferase, irreversible | 10-Formyltetrahydrofolate + N1-(5-Phospho-D-ribosyl)glycinamide -> N2-Formyl-N1-(5-phospho-D-ribosyl)glycinamide + H+ + 5,6,7,8-Tetrahydrofolate | cytosol | 2.1.2.2 | 766160.3.2012_4.peg or 766160.3.2632_3.peg | -
Phosphoribosylformylglycinamidine Synthase | ATP + N2-Formyl-N1-(5-phospho-D-ribosyl)glycinamide + L-glutamine + H2O -> ADP + 2-(Formamido)-N1-(5-phospho-D-ribosyl)acetamidine + L-glutamate + H+ + phosphate | cytosol | 6.3.5.3 | 766160.3.2727_5_6.peg or 766160.3.2727_5_6.peg | -
phosphoribosylaminoimidazole synthase | ATP + 2-(Formamido)-N1-(5-phospho-D-ribosyl)acetamidine -> ADP + 5-amino-1-(5-phospho-D-ribosyl)imidazole + 2 H+ + phosphate | cytosol | 6.3.3.1 | 766160.3.2631_8.peg | -
Phosphoribosylaminoimidazole carboxylase | 5-amino-1-(5-phospho-D-ribosyl)imidazole + ATP + Bicarbonate -> 5-amino-1-(5-phospho-D-ribosyl)imidazole-4-carboxylate + ADP + H+ + phosphate | cytosol | 4.1.1.21 | 766160.3.651_15.peg | -
phosphoribosylaminoimidazolesuccinocarboxamide synthase | 5-amino-1-(5-phospho-D-ribosyl)imidazole-4-carboxylate + L-aspartate + ATP -> (S)-2-[5-Amino-1-(5-phospho-D-ribosyl)imidazole-4-carboxamido]succinate + ADP + H+ + phosphate | cytosol | 6.3.2.6 | 766160.3.2604_10.peg | -
GAR transformylase-T | ATP + Formate + N1-(5-Phospho-D-ribosyl)glycinamide -> ADP + N2-Formyl-N1-(5-phospho-D-ribosyl)glycinamide + H+ + phosphate | cytosol | 2.1.2.- | SF434370_RS10820 | -
Insosine Kinase | ATP + Inosine -> ADP + H+ + IMP | cytosol | 2.7.1.73 | SF434370_RS16380 | -

Genes: SF434370_RS12995, 766160.3.3712_12.peg, 766160.3.651_15.peg, 766160.3.2012_4.peg, 766160.3.2632_3.peg, SF434370_RS10820, 766160.3.2448.peg, SF434370_RS16380, 766160.3.3713.peg, 766160.3.2631_8.peg, 766160.3.2604_10.peg, 766160.3.2727_5_6.peg

Subsystem: Purine synthesis